AGORA2 Bacteroides vulgatus ERR2230086: Methionine and cysteine metabolism
Organism: Bacteroides vulgatus ERR2230086
15 reactions and 17 genes.

1. S-adenosylhomocysteine nucleosidase reversible, EC 3.2.2.9
   S-Adenosyl-L-homocysteine + H2O ⇌ Adenine + S-Ribosyl-L-homocysteine  (cytosol)
   Genes: ERR2230086.contigs.RAST.CDS.1023 and ERR2230086.contigs.RAST.CDS.1023
   MetaNetX MNXR579

2. S-ribosylhomocysteine cleavage enzyme, EC 4.4.1.21
   S-Ribosyl-L-homocysteine → 4,5-dihydroxy-2,3-pentanedione + L-homocysteine  (cytosol)
   Genes: ERR2230086.contigs.RAST.CDS.1022
   MetaNetX MNXR4623

3. O-Acetyl-L-homoserine acetate-lyase, EC 2.5.1.49
   O-Acetyl-L-homoserine + Reduced thioredoxin + thiosulfate(2-) ⇌ Acetate + H+ + L-homocysteine + Sulfite + Oxidized thioredoxin  (cytosol)
   Genes: ERR2230086.contigs.RAST.CDS.3952 or ERR2230086.contigs.RAST.CDS.3297
   MetaNetX MNXR93985

4. cysteine synthase (Thiosulfate), EC 2.5.1.47
   O-Acetyl-L-serine + Reduced thioredoxin + thiosulfate(2-) ⇌ Acetate + L-cysteine + H+ + Sulfite + Oxidized thioredoxin  (cytosol)
   Genes: ERR2230086.contigs.RAST.CDS.4277 or ERR2230086.contigs.RAST.CDS.609
   MetaNetX MNXR82091

5. Cysteine Desulfhydrase, EC 4.4.1.1
   L-cysteine + H2O → Hydrogen sulfide + Ammonium + Pyruvate  (cytosol)
   Genes: ERR2230086.contigs.RAST.CDS.2636 or ERR2230086.contigs.RAST.CDS.1709
   MetaNetX MNXR82085

6. O-acetylhomoserine (thiol)-lyase, EC 2.5.1.49
   O-Acetyl-L-homoserine + Hydrogen sulfide → Acetate + H+ + L-homocysteine  (cytosol)
   Genes: ERR2230086.contigs.RAST.CDS.3297 or ERR2230086.contigs.RAST.CDS.3952
   MetaNetX MNXR30666

7. 5-MethyltetrahydrofolateL-homocysteine S-methyltransferase, EC 2.1.1.13
   5-Methyltetrahydrofolate + L-homocysteine ⇌ H+ + L-methionine + 5,6,7,8-Tetrahydrofolate  (cytosol)
   Genes: (ERR2230086.contigs.RAST.CDS.1913 or ERR2230086.contigs.RAST.CDS.4349) or ERR2230086.contigs.RAST.CDS.3045
   MetaNetX MNXR3495

8. Methionine Adenosyltransferase, EC 2.5.1.6
   ATP + H2O + L-methionine → S-Adenosyl-L-methionine + phosphate + Diphosphate  (cytosol)
   Genes: ERR2230086.contigs.RAST.CDS.2775
   Rhea 21083; KEGG R00177; MetaNetX MNXR101407

9. L-methionine-S-oxide reductase, reversible, EC 1.8.4.13, 1.8.4.14
   L-Methionine Sulfoxide + Reduced thioredoxin ⇌ H2O + L-methionine + Oxidized thioredoxin  (cytosol)
   Genes: ERR2230086.contigs.RAST.CDS.205
   MetaNetX MNXR83306

10. cysteine synthase, EC 2.5.1.47
   O-Acetyl-L-serine + Hydrogen sulfide → Acetate + L-cysteine + H+  (cytosol)
   Genes: ERR2230086.contigs.RAST.CDS.609 or ERR2230086.contigs.RAST.CDS.4277
   MetaNetX MNXR30965

11. O-succinylhomoserine lyase (H2S), irreversible, EC 4.2.99.9
   Hydrogen sulfide + O-Succinyl-L-homoserine → H+ + L-homocysteine + Succinate  (cytosol)
   Genes: ERR2230086.contigs.RAST.CDS.3297 or ERR2230086.contigs.RAST.CDS.3952
   MetaNetX MNXR32404

12. cystathionine b-lyase, EC 4.4.1.8
   L-cystathionine + H2O → L-homocysteine + Ammonium + Pyruvate  (cytosol)
   Genes: ERR2230086.contigs.RAST.CDS.2636 or ERR2230086.contigs.RAST.CDS.1709
   MetaNetX MNXR93712

13. homoserine O-succinyltransferase, EC 2.3.1.46
   L-homoserine + Succinyl-CoA → CoA + O-Succinyl-L-homoserine  (cytosol)
   Genes: ERR2230086.contigs.RAST.CDS.4038
   MetaNetX MNXR3051

14. Serine acetyltransferase (EC 2.3.1.30)
   Acetyl-CoA + L-serine → O-Acetyl-L-serine + CoA  (cytosol)
   Genes: ERR2230086.contigs.RAST.CDS.4170 or ERR2230086.contigs.RAST.CDS.4276
   MetaNetX MNXR4808

15. L-Serine Ammonia-Lyase Ec:4.3.1.17
   L-serine → Ammonium + Pyruvate  (cytosol)
   Genes: ERR2230086.contigs.RAST.CDS.447 and ERR2230086.contigs.RAST.CDS.447
   MetaNetX MNXR84190